Shewanella_baltica_S4_bc04__testmultiplegenomes_RAST_fbamodel_SEED_model (TheMEMOLab/SalmonMicrobialGenomeAtlas_SMGA): Reactions with no subsystem (part 1 of 4)
Organism: Shewanella baltica
302 reactions and 330 genes.

1. succinate dehyrdogenase
   FADH2 + Ubiquinone-8 => FAD + H+ + Ubiquinol-8  (cytosol_0)
   Genes: Shewanella_baltica_S4_bc04__testmultiplegenomes.RAST.CDS.2516 or Shewanella_baltica_S4_bc04__testmultiplegenomes.RAST.CDS.2517

2. D glucose 6 phosphate aldose ketose isomerase, EC 5.3.1.9
   D-glucose-6-phosphate <=> D-fructose-6-phosphate  (cytosol_0)
   Genes: Shewanella_baltica_S4_bc04__testmultiplegenomes.RAST.CDS.4415

3. 3-Hydroxy-2-methylpropanoate:NAD+ oxidoreductase, EC 1.1.1.31
   NAD + 3-Hydroxyisobutyrate <=> NADH + H+ + 3-Oxo-2-methylpropanoate  (cytosol_0)
   Genes: (Shewanella_baltica_S4_bc04__testmultiplegenomes.RAST.CDS.2114 or Shewanella_baltica_S4_bc04__testmultiplegenomes.RAST.CDS.26 or Shewanella_baltica_S4_bc04__testmultiplegenomes.RAST.CDS.2113) or (Shewanella_baltica_S4_bc04__testmultiplegenomes.RAST.CDS.3890 or Shewanella_baltica_S4_bc04__testmultiplegenomes.RAST.CDS.3891)

4. 2-Methyl-3-oxopropanoate:NAD+ oxidoreductase (CoA-propanoylating), EC 1.2.1.27
   NAD + CoA + 3-Oxo-2-methylpropanoate <=> NADH + CO2 + Propionyl-CoA  (cytosol_0)
   Genes: Shewanella_baltica_S4_bc04__testmultiplegenomes.RAST.CDS.3898 or Shewanella_baltica_S4_bc04__testmultiplegenomes.RAST.CDS.3900 or Shewanella_baltica_S4_bc04__testmultiplegenomes.RAST.CDS.3899

5. Dihydrolipoamide:NAD+ oxidoreductase, EC 1.8.1.4
   NAD + Dihydrolipoamide <=> NADH + H+ + Lipoamide  (cytosol_0)
   Genes: Shewanella_baltica_S4_bc04__testmultiplegenomes.RAST.CDS.612 or Shewanella_baltica_S4_bc04__testmultiplegenomes.RAST.CDS.612

6. protein dithiol NADP plus oxidoreductase, EC 1.8.1.8
   NADP + Protein dithiol <=> NADPH + H+ + Protein disulfide  (cytosol_0)
   Genes: Shewanella_baltica_S4_bc04__testmultiplegenomes.RAST.CDS.5035

7. Ferredoxin:NADP+ oxidoreductase, EC 1.18.1.2
   NADP + H+ + Reducedferredoxin => NADPH + Oxidizedferredoxin  (cytosol_0)
   Genes: Shewanella_baltica_S4_bc04__testmultiplegenomes.RAST.CDS.939 or Shewanella_baltica_S4_bc04__testmultiplegenomes.RAST.CDS.940

8. hydrogen ferredoxin oxidoreductase, EC 1.12.7.2, 1.12.99.-
   2 H+ + 2 Reducedferredoxin <=> 2 Oxidizedferredoxin + H2  (cytosol_0)
   Genes: (Shewanella_baltica_S4_bc04__testmultiplegenomes.RAST.CDS.4428 or Shewanella_baltica_S4_bc04__testmultiplegenomes.RAST.CDS.4427) or Shewanella_baltica_S4_bc04__testmultiplegenomes.RAST.CDS.516 or Shewanella_baltica_S4_bc04__testmultiplegenomes.RAST.CDS.1358 or Shewanella_baltica_S4_bc04__testmultiplegenomes.RAST.CDS.1357

9. FACOAL160(ISO), EC 6.2.1.3
   ATP + CoA + fa6 => PPi + AMP + fa6coa  (cytosol_0)
   Genes: Shewanella_baltica_S4_bc04__testmultiplegenomes.RAST.CDS.3302 or Shewanella_baltica_S4_bc04__testmultiplegenomes.RAST.CDS.3303 or Shewanella_baltica_S4_bc04__testmultiplegenomes.RAST.CDS.1828 or Shewanella_baltica_S4_bc04__testmultiplegenomes.RAST.CDS.2324 or Shewanella_baltica_S4_bc04__testmultiplegenomes.RAST.CDS.5416 or Shewanella_baltica_S4_bc04__testmultiplegenomes.RAST.CDS.5414 or Shewanella_baltica_S4_bc04__testmultiplegenomes.RAST.CDS.5417 or Shewanella_baltica_S4_bc04__testmultiplegenomes.RAST.CDS.5415 or Shewanella_baltica_S4_bc04__testmultiplegenomes.RAST.CDS.164 or Shewanella_baltica_S4_bc04__testmultiplegenomes.RAST.CDS.4534

10. isohexadecanoyl-glycerol-3-phosphate O-acyltransferase, EC 2.3.1.15
   Glycerol-3-phosphate + fa6coa => CoA + 1-isohexadecanoyl-sn-glycerol 3-phosphate  (cytosol_0)
   Genes: Shewanella_baltica_S4_bc04__testmultiplegenomes.RAST.CDS.5705 or Shewanella_baltica_S4_bc04__testmultiplegenomes.RAST.CDS.5706

11. Acyl carrier protein acetyltransferase
   CoA + Myristoyl-ACP <=> Myristoyl-CoA + ACP  (cytosol_0)
   Genes: Shewanella_baltica_S4_bc04__testmultiplegenomes.RAST.CDS.3520

12. myristoyl CoA hydrolase, EC 3.1.2.2
   H2O + Myristoyl-CoA => CoA + H+ + Myristic acid  (cytosol_0)
   Genes: Shewanella_baltica_S4_bc04__testmultiplegenomes.RAST.CDS.2032 or Shewanella_baltica_S4_bc04__testmultiplegenomes.RAST.CDS.2033

13. Lysophospholipase L2 (2-acylglycerophosphoethanolamine, n-C14:0), EC 3.1.1.5
   H2O + 2-Acyl-sn-glycero-3-phosphoethanolamine tetradecanoyl <=> H+ + Glycerophosphoethanolamine + Myristic acid  (cytosol_0)
   Genes: Shewanella_baltica_S4_bc04__testmultiplegenomes.RAST.CDS.5919 or Shewanella_baltica_S4_bc04__testmultiplegenomes.RAST.CDS.5920

14. Lysophospholipase L1 (2-acylglycerophosphoethanolamine, n-C16:1) (periplasm), EC 3.1.1.5
   H2O + 1-Acyl-sn-glycero-3-phosphoethanolamine hexadec-9-enoyl <=> H+ + Glycerophosphoethanolamine + hexadecenoate  (cytosol_0)
   Genes: Shewanella_baltica_S4_bc04__testmultiplegenomes.RAST.CDS.5919 or Shewanella_baltica_S4_bc04__testmultiplegenomes.RAST.CDS.5920

15. Lysophospholipase L2 (2-acylglycerophosphoethanolamine, n-C12:0), EC 3.1.1.5
   H2O + 2-Acyl-sn-glycero-3-phosphoethanolamine dodecanoyl <=> H+ + Glycerophosphoethanolamine + ddca  (cytosol_0)
   Genes: Shewanella_baltica_S4_bc04__testmultiplegenomes.RAST.CDS.5919 or Shewanella_baltica_S4_bc04__testmultiplegenomes.RAST.CDS.5920

16. Lysophospholipase L2 (2-acylglycerophosphoethanolamine, n-C16:0), EC 3.1.1.5
   H2O + 2-Acyl-sn-glycero-3-phosphoethanolamine (n-C16:0) <=> H+ + Palmitate + Glycerophosphoethanolamine  (cytosol_0)
   Genes: Shewanella_baltica_S4_bc04__testmultiplegenomes.RAST.CDS.5919 or Shewanella_baltica_S4_bc04__testmultiplegenomes.RAST.CDS.5920

17. Lysophospholipase L1 (2-acylglycerophosphotidate, n-C16:0) (periplasm), EC 3.1.1.5
   H2O + 1-hexadecanoyl-sn-glycerol 3-phosphate <=> 2 H+ + Glycerol-3-phosphate + Palmitate  (cytosol_0)
   Genes: Shewanella_baltica_S4_bc04__testmultiplegenomes.RAST.CDS.5920 or Shewanella_baltica_S4_bc04__testmultiplegenomes.RAST.CDS.5919

18. glycerol-3-phosphate dehydrogenase (menaquinone-8), EC 1.1.99.5
   Glycerol-3-phosphate + Menaquinone 8 => Glycerone-phosphate + Menaquinol 8  (cytosol_0)
   Genes: Shewanella_baltica_S4_bc04__testmultiplegenomes.RAST.CDS.1220

19. Glycerone phosphate phosphohydrolase (alkaline optimum), EC 3.1.3.1, 3.1.3.2
   H2O + Glycerone-phosphate => Phosphate + Glycerone  (cytosol_0)
   Genes: Shewanella_baltica_S4_bc04__testmultiplegenomes.RAST.CDS.2705 or Shewanella_baltica_S4_bc04__testmultiplegenomes.RAST.CDS.4998 or Shewanella_baltica_S4_bc04__testmultiplegenomes.RAST.CDS.5602 or Shewanella_baltica_S4_bc04__testmultiplegenomes.RAST.CDS.4999 or Shewanella_baltica_S4_bc04__testmultiplegenomes.RAST.CDS.4852

20. fumarate reductase, EC 1.3.99.1
   Fumarate + Menaquinol 8 <=> Succinate + Menaquinone 8  (cytosol_0)
   Genes: Shewanella_baltica_S4_bc04__testmultiplegenomes.RAST.CDS.2516 and Shewanella_baltica_S4_bc04__testmultiplegenomes.RAST.CDS.2517

21. fumarate reductase, EC 1.3.99.1
   Fumarate + 2-Demethylmenaquinol 8 <=> Succinate + 2-Demethylmenaquinone 8  (cytosol_0)
   Genes: Shewanella_baltica_S4_bc04__testmultiplegenomes.RAST.CDS.2516 and Shewanella_baltica_S4_bc04__testmultiplegenomes.RAST.CDS.2517

22. protoporphyrinogen oxidase (anaerobic), EC 1.3.3.4
   3 Fumarate + ProtoporphyrinogenIX <=> 3 Succinate + Protoporphyrin  (cytosol_0)
   Genes: Shewanella_baltica_S4_bc04__testmultiplegenomes.RAST.CDS.34 or Shewanella_baltica_S4_bc04__testmultiplegenomes.RAST.CDS.4654 or Shewanella_baltica_S4_bc04__testmultiplegenomes.RAST.CDS.32

23. O-Succinyl-L-homoserine succinate-lyase (adding cysteine), EC 2.5.1.48
   Succinate + H+ + Cystathionine <=> L-Cysteine + O-Succinyl-L-homoserine  (cytosol_0)
   Genes: Shewanella_baltica_S4_bc04__testmultiplegenomes.RAST.CDS.5101

24. Gly-Cys aminopeptidase, EC 3.4.11.2
   H2O + Gly-Cys <=> Glycine + L-Cysteine  (cytosol_0)
   Genes: Shewanella_baltica_S4_bc04__testmultiplegenomes.RAST.CDS.3963 or (Shewanella_baltica_S4_bc04__testmultiplegenomes.RAST.CDS.3146 or Shewanella_baltica_S4_bc04__testmultiplegenomes.RAST.CDS.3246) or (Shewanella_baltica_S4_bc04__testmultiplegenomes.RAST.CDS.2613 or Shewanella_baltica_S4_bc04__testmultiplegenomes.RAST.CDS.1244 or Shewanella_baltica_S4_bc04__testmultiplegenomes.RAST.CDS.1245) or (Shewanella_baltica_S4_bc04__testmultiplegenomes.RAST.CDS.1201 or Shewanella_baltica_S4_bc04__testmultiplegenomes.RAST.CDS.4201) or (Shewanella_baltica_S4_bc04__testmultiplegenomes.RAST.CDS.3246 or Shewanella_baltica_S4_bc04__testmultiplegenomes.RAST.CDS.3146) or (Shewanella_baltica_S4_bc04__testmultiplegenomes.RAST.CDS.4794 or Shewanella_baltica_S4_bc04__testmultiplegenomes.RAST.CDS.4793)

25. aminopeptidase, EC 3.4.13.18
   H2O + gly-asp-L <=> Glycine + L-Aspartate  (cytosol_0)
   Genes: Shewanella_baltica_S4_bc04__testmultiplegenomes.RAST.CDS.3963 or (Shewanella_baltica_S4_bc04__testmultiplegenomes.RAST.CDS.3246 or Shewanella_baltica_S4_bc04__testmultiplegenomes.RAST.CDS.3146) or (Shewanella_baltica_S4_bc04__testmultiplegenomes.RAST.CDS.1244 or Shewanella_baltica_S4_bc04__testmultiplegenomes.RAST.CDS.1245 or Shewanella_baltica_S4_bc04__testmultiplegenomes.RAST.CDS.2613) or (Shewanella_baltica_S4_bc04__testmultiplegenomes.RAST.CDS.1201 or Shewanella_baltica_S4_bc04__testmultiplegenomes.RAST.CDS.4201) or (Shewanella_baltica_S4_bc04__testmultiplegenomes.RAST.CDS.3246 or Shewanella_baltica_S4_bc04__testmultiplegenomes.RAST.CDS.3146) or (Shewanella_baltica_S4_bc04__testmultiplegenomes.RAST.CDS.4794 or Shewanella_baltica_S4_bc04__testmultiplegenomes.RAST.CDS.4793)

26. Gly-Phe aminopeptidase, EC 3.4.11.2
   H2O + Gly-Phe <=> Glycine + L-Phenylalanine  (cytosol_0)
   Genes: Shewanella_baltica_S4_bc04__testmultiplegenomes.RAST.CDS.3963 or (Shewanella_baltica_S4_bc04__testmultiplegenomes.RAST.CDS.3246 or Shewanella_baltica_S4_bc04__testmultiplegenomes.RAST.CDS.3146) or (Shewanella_baltica_S4_bc04__testmultiplegenomes.RAST.CDS.2613 or Shewanella_baltica_S4_bc04__testmultiplegenomes.RAST.CDS.1245 or Shewanella_baltica_S4_bc04__testmultiplegenomes.RAST.CDS.1244) or (Shewanella_baltica_S4_bc04__testmultiplegenomes.RAST.CDS.4201 or Shewanella_baltica_S4_bc04__testmultiplegenomes.RAST.CDS.1201) or (Shewanella_baltica_S4_bc04__testmultiplegenomes.RAST.CDS.3146 or Shewanella_baltica_S4_bc04__testmultiplegenomes.RAST.CDS.3246) or (Shewanella_baltica_S4_bc04__testmultiplegenomes.RAST.CDS.4794 or Shewanella_baltica_S4_bc04__testmultiplegenomes.RAST.CDS.4793)

27. aminopeptidase, EC 3.4.13.18
   H2O + L-alanylglycine <=> Glycine + L-Alanine  (cytosol_0)
   Genes: Shewanella_baltica_S4_bc04__testmultiplegenomes.RAST.CDS.3963 or (Shewanella_baltica_S4_bc04__testmultiplegenomes.RAST.CDS.3246 or Shewanella_baltica_S4_bc04__testmultiplegenomes.RAST.CDS.3146) or (Shewanella_baltica_S4_bc04__testmultiplegenomes.RAST.CDS.2613 or Shewanella_baltica_S4_bc04__testmultiplegenomes.RAST.CDS.1244 or Shewanella_baltica_S4_bc04__testmultiplegenomes.RAST.CDS.1245) or (Shewanella_baltica_S4_bc04__testmultiplegenomes.RAST.CDS.4201 or Shewanella_baltica_S4_bc04__testmultiplegenomes.RAST.CDS.1201) or (Shewanella_baltica_S4_bc04__testmultiplegenomes.RAST.CDS.3246 or Shewanella_baltica_S4_bc04__testmultiplegenomes.RAST.CDS.3146) or (Shewanella_baltica_S4_bc04__testmultiplegenomes.RAST.CDS.4793 or Shewanella_baltica_S4_bc04__testmultiplegenomes.RAST.CDS.4794)

28. Gly-Try aminopeptidase, EC 3.4.11.2
   H2O + Gly-Tyr <=> Glycine + L-Tyrosine  (cytosol_0)
   Genes: Shewanella_baltica_S4_bc04__testmultiplegenomes.RAST.CDS.3963 or (Shewanella_baltica_S4_bc04__testmultiplegenomes.RAST.CDS.3246 or Shewanella_baltica_S4_bc04__testmultiplegenomes.RAST.CDS.3146) or (Shewanella_baltica_S4_bc04__testmultiplegenomes.RAST.CDS.2613 or Shewanella_baltica_S4_bc04__testmultiplegenomes.RAST.CDS.1244 or Shewanella_baltica_S4_bc04__testmultiplegenomes.RAST.CDS.1245) or (Shewanella_baltica_S4_bc04__testmultiplegenomes.RAST.CDS.1201 or Shewanella_baltica_S4_bc04__testmultiplegenomes.RAST.CDS.4201) or (Shewanella_baltica_S4_bc04__testmultiplegenomes.RAST.CDS.3246 or Shewanella_baltica_S4_bc04__testmultiplegenomes.RAST.CDS.3146) or (Shewanella_baltica_S4_bc04__testmultiplegenomes.RAST.CDS.4794 or Shewanella_baltica_S4_bc04__testmultiplegenomes.RAST.CDS.4793)

29. aminopeptidase, EC 3.4.13.18
   H2O + Gly-Gln <=> Glycine + L-Glutamine  (cytosol_0)
   Genes: Shewanella_baltica_S4_bc04__testmultiplegenomes.RAST.CDS.3963 or (Shewanella_baltica_S4_bc04__testmultiplegenomes.RAST.CDS.3246 or Shewanella_baltica_S4_bc04__testmultiplegenomes.RAST.CDS.3146) or (Shewanella_baltica_S4_bc04__testmultiplegenomes.RAST.CDS.2613 or Shewanella_baltica_S4_bc04__testmultiplegenomes.RAST.CDS.1244 or Shewanella_baltica_S4_bc04__testmultiplegenomes.RAST.CDS.1245) or (Shewanella_baltica_S4_bc04__testmultiplegenomes.RAST.CDS.4201 or Shewanella_baltica_S4_bc04__testmultiplegenomes.RAST.CDS.1201) or (Shewanella_baltica_S4_bc04__testmultiplegenomes.RAST.CDS.3146 or Shewanella_baltica_S4_bc04__testmultiplegenomes.RAST.CDS.3246) or (Shewanella_baltica_S4_bc04__testmultiplegenomes.RAST.CDS.4793 or Shewanella_baltica_S4_bc04__testmultiplegenomes.RAST.CDS.4794)

30. methionyl aminopeptidase
   H2O + gly-glu-L <=> L-Glutamate + Glycine  (cytosol_0)
   Genes: Shewanella_baltica_S4_bc04__testmultiplegenomes.RAST.CDS.3963 or (Shewanella_baltica_S4_bc04__testmultiplegenomes.RAST.CDS.3146 or Shewanella_baltica_S4_bc04__testmultiplegenomes.RAST.CDS.3246) or (Shewanella_baltica_S4_bc04__testmultiplegenomes.RAST.CDS.2613 or Shewanella_baltica_S4_bc04__testmultiplegenomes.RAST.CDS.1244 or Shewanella_baltica_S4_bc04__testmultiplegenomes.RAST.CDS.1245) or (Shewanella_baltica_S4_bc04__testmultiplegenomes.RAST.CDS.4201 or Shewanella_baltica_S4_bc04__testmultiplegenomes.RAST.CDS.1201) or (Shewanella_baltica_S4_bc04__testmultiplegenomes.RAST.CDS.3246 or Shewanella_baltica_S4_bc04__testmultiplegenomes.RAST.CDS.3146) or (Shewanella_baltica_S4_bc04__testmultiplegenomes.RAST.CDS.4793 or Shewanella_baltica_S4_bc04__testmultiplegenomes.RAST.CDS.4794)

31. 10-Formyltetrahydrofolate:L-glutamate ligase (ADP-forming), EC 6.3.2.12, 6.3.2.17
   ATP + L-Glutamate + 10-Formyltetrahydrofolate => ADP + Phosphate + H+ + 10-Formyl-THF-L-glutamate  (cytosol_0)
   Genes: Shewanella_baltica_S4_bc04__testmultiplegenomes.RAST.CDS.2140 and Shewanella_baltica_S4_bc04__testmultiplegenomes.RAST.CDS.2140

32. methionyl aminopeptidase
   H2O + ala-L-glu-L <=> L-Glutamate + L-Alanine  (cytosol_0)
   Genes: Shewanella_baltica_S4_bc04__testmultiplegenomes.RAST.CDS.3963 or (Shewanella_baltica_S4_bc04__testmultiplegenomes.RAST.CDS.3146 or Shewanella_baltica_S4_bc04__testmultiplegenomes.RAST.CDS.3246) or (Shewanella_baltica_S4_bc04__testmultiplegenomes.RAST.CDS.2613 or Shewanella_baltica_S4_bc04__testmultiplegenomes.RAST.CDS.1245 or Shewanella_baltica_S4_bc04__testmultiplegenomes.RAST.CDS.1244) or (Shewanella_baltica_S4_bc04__testmultiplegenomes.RAST.CDS.1201 or Shewanella_baltica_S4_bc04__testmultiplegenomes.RAST.CDS.4201) or (Shewanella_baltica_S4_bc04__testmultiplegenomes.RAST.CDS.3146 or Shewanella_baltica_S4_bc04__testmultiplegenomes.RAST.CDS.3246) or (Shewanella_baltica_S4_bc04__testmultiplegenomes.RAST.CDS.4793 or Shewanella_baltica_S4_bc04__testmultiplegenomes.RAST.CDS.4794)

33. gamma glutamyltranspeptidase family protein, EC 2.3.2.2
   L-Glutamate + H+ + L-3-Cyanoalanine => H2O + CO2 + gamma-Glutamyl-3-aminopropiononitrile  (cytosol_0)
   Genes: Shewanella_baltica_S4_bc04__testmultiplegenomes.RAST.CDS.2302 or Shewanella_baltica_S4_bc04__testmultiplegenomes.RAST.CDS.950 or Shewanella_baltica_S4_bc04__testmultiplegenomes.RAST.CDS.951 or Shewanella_baltica_S4_bc04__testmultiplegenomes.RAST.CDS.2303

34. GramNegativeBiomass auto biomass
   0.00280616 Ubiquinone-8 + 0.285438 L-Lysine + 0.00280616 Tetrahydrofolate + 0.0148357 dCTP + 0.00280616 ACP + Protein biosynthesis + 35.5403 H2O + 0.219088 L-Glutamate + 0.120677 L-Tyrosine + DNA replication + 0.50987 Glycine + 0.00280616 NAD + 0.00280616 Riboflavin + 0.0172069 TTP + 0.00280616 Putrescine + 0.0148357 dGTP + 0.00280616 Sulfate + 0.00280616 Mg + 0.00280616 Calomide + 0.00280616 Cu2+ + RNA transcription + 0.00280616 5-Methyltetrahydrofolate + 0.00280616 BIOT + 0.00280616 GSH + 0.00280616 FAD + 0.375389 L-Leucine + 0.241799 L-Isoleucine + 0.00280616 Fe2+ + 0.00280616 Siroheme + 0.135407 GTP + 0.184355 L-Proline + 0.00280616 FMN + 0.00280616 UDP-N-acetylglucosamine + 0.427934 L-Alanine + 0.00280616 Co2+ + 0.0311453 Phosphatidylglycerol dioctadecanoyl + 0.00280616 10-Formyltetrahydrofolate + 0.00280616 TPP + 0.0472019 L-Tryptophan + 0.00280616 CoA + 0.0250106 core oligosaccharide lipid A + 0.179456 L-Serine + 0.352233 L-Valine + 0.00280616 Ca2+ + 0.0792636 L-Histidine + 0.219088 L-Glutamine + 0.0311453 Stearoylcardiolipin (B. subtilis) + 0.127801 L-Methionine + 0.154519 L-Phenylalanine + 0.00280616 fe3 + 0.00280616 Menaquinone 8 + 0.00280616 NADP + 0.246697 L-Arginine + 0.0250106 Peptidoglycan polymer (n subunits) + 40.1102 ATP + 0.00280616 Mn2+ + 0.200831 L-Asparagine + 0.00280616 2-Demethylmenaquinone 8 + 0.00280616 Zn2+ + 0.00280616 S-Adenosyl-L-methionine + 0.0250106 Bactoprenyl diphosphate + 0.00280616 K+ + 0.00280616 Spermidine + 0.0761465 L-Cysteine + 0.200831 L-Aspartate + 0.00280616 Heme + 0.0841036 CTP + 0.0908319 UTP + 0.00280616 Cl- + 0.0172069 dATP + 0.0311453 phosphatidylethanolamine dioctadecanoyl + 0.00280616 Pyridoxal phosphate + 0.211073 L-Threonine => Biomass + 40 ADP + 0.0250106 Peptidoglycan polymer (n-1 subunits) + 39.9972 Phosphate + 0.00280616 apo-ACP + 40 H+ + 0.00280616 Cobinamide + 0.484603 PPi + 0.00280616 Dimethylbenzimidazole  (cytosol_0)

35. Peptidoglycan subunit synthesis
   Undecaprenyl-diphospho-N-acetylmuramoyl--N-acetylglucosamine-L-ala-D-glu-meso-2-6-diaminopimeloyl-D-ala-D-ala + Peptidoglycan polymer (n-1 subunits) <=> Bactoprenyl diphosphate + Peptidoglycan polymer (n subunits)  (cytosol_0)
   Genes: Shewanella_baltica_S4_bc04__testmultiplegenomes.RAST.CDS.407 or Shewanella_baltica_S4_bc04__testmultiplegenomes.RAST.CDS.878

36. methionyl aminopeptidase
   H2O + ala-L-Thr-L <=> L-Alanine + L-Threonine  (cytosol_0)
   Genes: Shewanella_baltica_S4_bc04__testmultiplegenomes.RAST.CDS.3963 or (Shewanella_baltica_S4_bc04__testmultiplegenomes.RAST.CDS.3146 or Shewanella_baltica_S4_bc04__testmultiplegenomes.RAST.CDS.3246) or (Shewanella_baltica_S4_bc04__testmultiplegenomes.RAST.CDS.1245 or Shewanella_baltica_S4_bc04__testmultiplegenomes.RAST.CDS.1244 or Shewanella_baltica_S4_bc04__testmultiplegenomes.RAST.CDS.2613) or (Shewanella_baltica_S4_bc04__testmultiplegenomes.RAST.CDS.1201 or Shewanella_baltica_S4_bc04__testmultiplegenomes.RAST.CDS.4201) or (Shewanella_baltica_S4_bc04__testmultiplegenomes.RAST.CDS.3146 or Shewanella_baltica_S4_bc04__testmultiplegenomes.RAST.CDS.3246) or (Shewanella_baltica_S4_bc04__testmultiplegenomes.RAST.CDS.4793 or Shewanella_baltica_S4_bc04__testmultiplegenomes.RAST.CDS.4794)

37. aminopeptidase, EC 3.4.13.18
   H2O + Ala-Gln <=> L-Alanine + L-Glutamine  (cytosol_0)
   Genes: Shewanella_baltica_S4_bc04__testmultiplegenomes.RAST.CDS.3963 or (Shewanella_baltica_S4_bc04__testmultiplegenomes.RAST.CDS.3146 or Shewanella_baltica_S4_bc04__testmultiplegenomes.RAST.CDS.3246) or (Shewanella_baltica_S4_bc04__testmultiplegenomes.RAST.CDS.2613 or Shewanella_baltica_S4_bc04__testmultiplegenomes.RAST.CDS.1244 or Shewanella_baltica_S4_bc04__testmultiplegenomes.RAST.CDS.1245) or (Shewanella_baltica_S4_bc04__testmultiplegenomes.RAST.CDS.4201 or Shewanella_baltica_S4_bc04__testmultiplegenomes.RAST.CDS.1201) or (Shewanella_baltica_S4_bc04__testmultiplegenomes.RAST.CDS.3146 or Shewanella_baltica_S4_bc04__testmultiplegenomes.RAST.CDS.3246) or (Shewanella_baltica_S4_bc04__testmultiplegenomes.RAST.CDS.4793 or Shewanella_baltica_S4_bc04__testmultiplegenomes.RAST.CDS.4794)

38. aminopeptidase, EC 3.4.13.18
   H2O + ala-L-asp-L <=> L-Alanine + L-Aspartate  (cytosol_0)
   Genes: Shewanella_baltica_S4_bc04__testmultiplegenomes.RAST.CDS.3963 or (Shewanella_baltica_S4_bc04__testmultiplegenomes.RAST.CDS.3246 or Shewanella_baltica_S4_bc04__testmultiplegenomes.RAST.CDS.3146) or (Shewanella_baltica_S4_bc04__testmultiplegenomes.RAST.CDS.2613 or Shewanella_baltica_S4_bc04__testmultiplegenomes.RAST.CDS.1244 or Shewanella_baltica_S4_bc04__testmultiplegenomes.RAST.CDS.1245) or (Shewanella_baltica_S4_bc04__testmultiplegenomes.RAST.CDS.4201 or Shewanella_baltica_S4_bc04__testmultiplegenomes.RAST.CDS.1201) or (Shewanella_baltica_S4_bc04__testmultiplegenomes.RAST.CDS.3246 or Shewanella_baltica_S4_bc04__testmultiplegenomes.RAST.CDS.3146) or (Shewanella_baltica_S4_bc04__testmultiplegenomes.RAST.CDS.4794 or Shewanella_baltica_S4_bc04__testmultiplegenomes.RAST.CDS.4793)

39. aminopeptidase, EC 3.4.13.18
   H2O + Ala-His <=> L-Alanine + L-Histidine  (cytosol_0)
   Genes: Shewanella_baltica_S4_bc04__testmultiplegenomes.RAST.CDS.3963 or (Shewanella_baltica_S4_bc04__testmultiplegenomes.RAST.CDS.3246 or Shewanella_baltica_S4_bc04__testmultiplegenomes.RAST.CDS.3146) or (Shewanella_baltica_S4_bc04__testmultiplegenomes.RAST.CDS.2613 or Shewanella_baltica_S4_bc04__testmultiplegenomes.RAST.CDS.1244 or Shewanella_baltica_S4_bc04__testmultiplegenomes.RAST.CDS.1245) or (Shewanella_baltica_S4_bc04__testmultiplegenomes.RAST.CDS.4201 or Shewanella_baltica_S4_bc04__testmultiplegenomes.RAST.CDS.1201) or (Shewanella_baltica_S4_bc04__testmultiplegenomes.RAST.CDS.3246 or Shewanella_baltica_S4_bc04__testmultiplegenomes.RAST.CDS.3146) or (Shewanella_baltica_S4_bc04__testmultiplegenomes.RAST.CDS.4794 or Shewanella_baltica_S4_bc04__testmultiplegenomes.RAST.CDS.4793)

40. methionyl aminopeptidase
   H2O + H+ + met-L-ala-L <=> L-Alanine + L-Methionine  (cytosol_0)
   Genes: Shewanella_baltica_S4_bc04__testmultiplegenomes.RAST.CDS.3963 or (Shewanella_baltica_S4_bc04__testmultiplegenomes.RAST.CDS.3246 or Shewanella_baltica_S4_bc04__testmultiplegenomes.RAST.CDS.3146) or (Shewanella_baltica_S4_bc04__testmultiplegenomes.RAST.CDS.2613 or Shewanella_baltica_S4_bc04__testmultiplegenomes.RAST.CDS.1245 or Shewanella_baltica_S4_bc04__testmultiplegenomes.RAST.CDS.1244) or (Shewanella_baltica_S4_bc04__testmultiplegenomes.RAST.CDS.1201 or Shewanella_baltica_S4_bc04__testmultiplegenomes.RAST.CDS.4201) or (Shewanella_baltica_S4_bc04__testmultiplegenomes.RAST.CDS.3246 or Shewanella_baltica_S4_bc04__testmultiplegenomes.RAST.CDS.3146) or (Shewanella_baltica_S4_bc04__testmultiplegenomes.RAST.CDS.4794 or Shewanella_baltica_S4_bc04__testmultiplegenomes.RAST.CDS.4793)

41. L methionine thioredoxin disulfide S oxidoreductase L methionine R S oxide forming, EC 1.8.4.14
   H2O + L-Methionine + trdox <=> trdrd + L-Methionine (R)-S-oxide  (cytosol_0)
   Genes: Shewanella_baltica_S4_bc04__testmultiplegenomes.RAST.CDS.2609 or Shewanella_baltica_S4_bc04__testmultiplegenomes.RAST.CDS.2610

42. O3 acetyl L serine thiosulfate 2 amino 2 carboxyethyltransferase reducing L cysteine forming, EC 2.5.1.47, 2.5.1.49
   H2S2O3 + O-Acetyl-L-serine + trdrd => Acetate + H+ + Sulfite + L-Cysteine + trdox  (cytosol_0)
   Genes: Shewanella_baltica_S4_bc04__testmultiplegenomes.RAST.CDS.2245 or Shewanella_baltica_S4_bc04__testmultiplegenomes.RAST.CDS.2244

43. phosphoadenylyl-sulfate reductase (glutaredoxin), EC 1.8.4.8
   3-phosphoadenylylsulfate + glutaredoxin (reduced) <=> Adenosine 3-5-bisphosphate + H+ + Sulfite + glutaredoxin (oxidized)  (cytosol_0)
   Genes: Shewanella_baltica_S4_bc04__testmultiplegenomes.RAST.CDS.3473

44. Adenosine 3 5 bisphosphate 3 phosphohydrolase, EC 3.1.3.7
   H2O + Adenosine 3-5-bisphosphate => Phosphate + AMP  (cytosol_0)
   Genes: Shewanella_baltica_S4_bc04__testmultiplegenomes.RAST.CDS.3929 or Shewanella_baltica_S4_bc04__testmultiplegenomes.RAST.CDS.310 or Shewanella_baltica_S4_bc04__testmultiplegenomes.RAST.CDS.3928 or Shewanella_baltica_S4_bc04__testmultiplegenomes.RAST.CDS.311

45. ribonucleoside-diphosphate reductase (ADP) (glutaredoxin)
   ADP + glutaredoxin (reduced) <=> H2O + dADP + glutaredoxin (oxidized)  (cytosol_0)
   Genes: Shewanella_baltica_S4_bc04__testmultiplegenomes.RAST.CDS.3473

46. guanylate kinase (GMP:dATP)
   H+ + dATP + GMP <=> GDP + dADP  (cytosol_0)
   Genes: Shewanella_baltica_S4_bc04__testmultiplegenomes.RAST.CDS.5408

47. ribonucleoside-diphosphate reductase (CDP) (glutaredoxin)
   CDP + glutaredoxin (reduced) <=> H2O + dCDP + glutaredoxin (oxidized)  (cytosol_0)
   Genes: Shewanella_baltica_S4_bc04__testmultiplegenomes.RAST.CDS.3473

48. ribonucleoside-diphosphate reductase (UDP) (glutaredoxin)
   UDP + glutaredoxin (reduced) <=> H2O + dUDP + glutaredoxin (oxidized)  (cytosol_0)
   Genes: Shewanella_baltica_S4_bc04__testmultiplegenomes.RAST.CDS.3473

49. peptide-methionine:thioredoxin-disulfide S-oxidoreductase, EC 1.8.4.12
   H2O + trdox + Peptide-L-methionine <=> trdrd + Peptide-L-methionine (R)-S-oxide  (cytosol_0)
   Genes: Shewanella_baltica_S4_bc04__testmultiplegenomes.RAST.CDS.3313

50. AMP sulfite thioredoxin disulfide oxidoreductaseadenosine 5 phosphosulfate forming, EC 1.8.4.10
   APS + trdrd => AMP + H+ + Sulfite + trdox  (cytosol_0)
   Genes: Shewanella_baltica_S4_bc04__testmultiplegenomes.RAST.CDS.4675

51. hydrogen peroxide reductase (thioredoxin), EC 1.11.1.-
   H2O2 + trdrd => 2 H2O + trdox  (cytosol_0)
   Genes: Shewanella_baltica_S4_bc04__testmultiplegenomes.RAST.CDS.2407

52. aminopeptidase, EC 3.4.13.18
   H2O + Gly-Met <=> Glycine + L-Methionine  (cytosol_0)
   Genes: Shewanella_baltica_S4_bc04__testmultiplegenomes.RAST.CDS.3963 or (Shewanella_baltica_S4_bc04__testmultiplegenomes.RAST.CDS.3246 or Shewanella_baltica_S4_bc04__testmultiplegenomes.RAST.CDS.3146) or (Shewanella_baltica_S4_bc04__testmultiplegenomes.RAST.CDS.2613 or Shewanella_baltica_S4_bc04__testmultiplegenomes.RAST.CDS.1245 or Shewanella_baltica_S4_bc04__testmultiplegenomes.RAST.CDS.1244) or (Shewanella_baltica_S4_bc04__testmultiplegenomes.RAST.CDS.4201 or Shewanella_baltica_S4_bc04__testmultiplegenomes.RAST.CDS.1201) or (Shewanella_baltica_S4_bc04__testmultiplegenomes.RAST.CDS.3146 or Shewanella_baltica_S4_bc04__testmultiplegenomes.RAST.CDS.3246) or (Shewanella_baltica_S4_bc04__testmultiplegenomes.RAST.CDS.4793 or Shewanella_baltica_S4_bc04__testmultiplegenomes.RAST.CDS.4794)

53. Gly-Leu aminopeptidase, EC 3.4.11.2
   H2O + Gly-Leu <=> Glycine + L-Leucine  (cytosol_0)
   Genes: Shewanella_baltica_S4_bc04__testmultiplegenomes.RAST.CDS.3963 or (Shewanella_baltica_S4_bc04__testmultiplegenomes.RAST.CDS.3246 or Shewanella_baltica_S4_bc04__testmultiplegenomes.RAST.CDS.3146) or (Shewanella_baltica_S4_bc04__testmultiplegenomes.RAST.CDS.1244 or Shewanella_baltica_S4_bc04__testmultiplegenomes.RAST.CDS.1245 or Shewanella_baltica_S4_bc04__testmultiplegenomes.RAST.CDS.2613) or (Shewanella_baltica_S4_bc04__testmultiplegenomes.RAST.CDS.1201 or Shewanella_baltica_S4_bc04__testmultiplegenomes.RAST.CDS.4201) or (Shewanella_baltica_S4_bc04__testmultiplegenomes.RAST.CDS.3246 or Shewanella_baltica_S4_bc04__testmultiplegenomes.RAST.CDS.3146) or (Shewanella_baltica_S4_bc04__testmultiplegenomes.RAST.CDS.4794 or Shewanella_baltica_S4_bc04__testmultiplegenomes.RAST.CDS.4793)

54. methionyl aminopeptidase
   H2O + gly-asn-L <=> Glycine + L-Asparagine  (cytosol_0)
   Genes: Shewanella_baltica_S4_bc04__testmultiplegenomes.RAST.CDS.3963 or (Shewanella_baltica_S4_bc04__testmultiplegenomes.RAST.CDS.3146 or Shewanella_baltica_S4_bc04__testmultiplegenomes.RAST.CDS.3246) or (Shewanella_baltica_S4_bc04__testmultiplegenomes.RAST.CDS.2613 or Shewanella_baltica_S4_bc04__testmultiplegenomes.RAST.CDS.1244 or Shewanella_baltica_S4_bc04__testmultiplegenomes.RAST.CDS.1245) or (Shewanella_baltica_S4_bc04__testmultiplegenomes.RAST.CDS.1201 or Shewanella_baltica_S4_bc04__testmultiplegenomes.RAST.CDS.4201) or (Shewanella_baltica_S4_bc04__testmultiplegenomes.RAST.CDS.3146 or Shewanella_baltica_S4_bc04__testmultiplegenomes.RAST.CDS.3246) or (Shewanella_baltica_S4_bc04__testmultiplegenomes.RAST.CDS.4794 or Shewanella_baltica_S4_bc04__testmultiplegenomes.RAST.CDS.4793)

55. L phenylalanine tetrahydrobiopterin oxygen oxidoreductase4 hydroxylating, EC 1.14.16.1
   O2 + L-Phenylalanine + Tetrahydrobiopterin => L-Tyrosine + 4a-Hydroxytetrahydrobiopterin  (cytosol_0)
   Genes: Shewanella_baltica_S4_bc04__testmultiplegenomes.RAST.CDS.3917

56. 4a-hydroxytetrahydrobiopterin hydro-lyase, EC 4.2.1.96
   4a-Hydroxytetrahydrobiopterin <=> H2O + Dihydrobiopterin  (cytosol_0)
   Genes: Shewanella_baltica_S4_bc04__testmultiplegenomes.RAST.CDS.3916

57. quinone reductase, EC 1.6.5.2, 1.6.5.3
   NADH + H+ + 2-Demethylmenaquinone 8 => NAD + 2-Demethylmenaquinol 8  (cytosol_0)
   Genes: Shewanella_baltica_S4_bc04__testmultiplegenomes.RAST.CDS.4381 or Shewanella_baltica_S4_bc04__testmultiplegenomes.RAST.CDS.4382

58. NADH dehydrogenase (menaquinone-8 & 0 protons), EC 1.6.5.3
   NADH + H+ + Menaquinone 8 => NAD + Menaquinol 8  (cytosol_0)
   Genes: Shewanella_baltica_S4_bc04__testmultiplegenomes.RAST.CDS.4381 or Shewanella_baltica_S4_bc04__testmultiplegenomes.RAST.CDS.4382

59. Trimethylamine N-oxide reductase (menaquinol 8)
   H+ + (CH3)3NO + Menaquinol 8 <=> H2O + (CH3)3N + Menaquinone 8  (cytosol_0)
   Genes: (Shewanella_baltica_S4_bc04__testmultiplegenomes.RAST.CDS.1486 or Shewanella_baltica_S4_bc04__testmultiplegenomes.RAST.CDS.1488 or Shewanella_baltica_S4_bc04__testmultiplegenomes.RAST.CDS.1487) or Shewanella_baltica_S4_bc04__testmultiplegenomes.RAST.CDS.1489

60. dihydroorotic acid (menaquinone-8), EC 1.3.3.1
   S-Dihydroorotate + Menaquinone 8 => Orotate + Menaquinol 8  (cytosol_0)
   Genes: Shewanella_baltica_S4_bc04__testmultiplegenomes.RAST.CDS.2627